AGORA2 Mobiluncus mulieris ATCC 35243: Glutamate metabolism
Organism: Mobiluncus mulieris ATCC 35243
5 reactions and 6 genes.
Reactions are grouped by the subsystem they have in other AGORA2 strains.

1. glutamate racemase (GLUR), EC 5.1.1.3
   D-Glutamate ⇌ L-glutamate  (cytoplasm)
   Genes: HMPREF0577_RS05420

2. Glutamine Synthetase (GLNS), EC 6.3.1.2
   ATP + L-glutamate + Ammonium → ADP + L-glutamine + H+ + phosphate  (cytoplasm)
   Genes: HMPREF0577_RS04565 or HMPREF0577_RS03565

3. glutaminase (GLUN), EC 1.4.1.13, 1.4.7.1, 3.5.1.2, 3.5.1.38, 4.3.3.6, 6.3.4.2, 6.3.5.2, 6.3.5.4, 6.3.5.5
   L-glutamine + H2O → L-glutamate + Ammonium  (cytoplasm)
   Genes: HMPREF0577_RS10045

4. glutamate dehydrogenase (NAD) (GLUDxi), EC 1.4.1.4
   L-glutamate + H2O + NAD+ → 2-Oxoglutarate + H+ + NADH + Ammonium  (cytoplasm)
   Genes: HMPREF0577_RS10850

5. glutamate dehydrogenase (NADP) (GLUDy), EC 1.4.1.4
   L-glutamate + H2O + NADP+ ⇌ 2-Oxoglutarate + H+ + NADPH + Ammonium  (cytoplasm)
   Genes: HMPREF0577_RS10850 or HMPREF0577_RS09425

Genes: HMPREF0577_RS04565, HMPREF0577_RS03565, HMPREF0577_RS10850, HMPREF0577_RS09425, HMPREF0577_RS10045, HMPREF0577_RS05420